Cofactor and Prosthetic Group Biosynthesis in an organism or community that the file does not name
Subsystem of ModelinRefCondition_udpgal_c (bgoli/cbmpy-dev), a genome-scale metabolic model of an organism or community that the file does not name. It holds 67 reactions.
The model file names no subsystems; reactions are grouped by the subsystem or pathway that their identifiers have in BiGG, VMH, KEGG or MetaCyc, so a group may be only a fragment of its pathway.

- ATP + Thiamin → ADP + H+ + Thiamin monophosphate in the cytosol. thiamine kinase (EC 2.7.1.89), no gene assigned.
- L-Glutamine + chorismate → L-Glutamate + 4-amino-4-deoxychorismate in the cytosol. 4-amino-4-deoxychorismate synthase (EC 2.6.1.85), no gene assigned.
- 4-amino-4-deoxychorismate → H+ + Pyruvate + 4-Aminobenzoate in the cytosol. 4-aminobenzoate synthase (EC 4.1.3.38), no gene assigned.
- H+ + Pyruvate + Glyceraldehyde 3-phosphate → CO2 + 1-deoxy-D-xylulose 5-phosphate in the cytosol. 1-deoxy-D-xylulose 5-phosphate synthase (EC 2.2.1.7), no gene assigned.
- ATP + L-Cysteine + 1-deoxy-D-xylulose 5-phosphate + L-Tyrosine → H+ + CO2 + H2O + Diphosphate + AMP + L-Alanine + 4-Hydroxy-benzyl alcohol + 4-Methyl-5-(2-phosphoethyl)-thiazole in the cytosol. thiazole phosphate synthesis, no gene assigned.
- H+ + 4-Methyl-5-(2-phosphoethyl)-thiazole + 2-Methyl-4-amino-5-hydroxymethylpyrimidine diphosphate → Diphosphate + Thiamin monophosphate in the cytosol. thiamine-phosphate diphosphorylase (EC 2.5.1.3), no gene assigned.
- H+ + L-Alanine + Pimeloyl-CoA ⇌ CO2 + CoA + 8-Amino-7-oxononanoate in the cytosol. 8-amino-7-oxononanoate synthase (EC 2.3.1.47), no gene assigned.
- NAD+ + 1-deoxy-D-xylulose 5-phosphate + O-Phospho-4-hydroxy-L-threonine → H+ + NADH + CO2 + 2 H2O + Phosphate + Pyridoxine 5'-phosphate in the cytosol. Pyridoxine 5'-phosphate synthase, no gene assigned.
- H+ + NADPH + 1-deoxy-D-xylulose 5-phosphate → NADP+ + 2-C-methyl-D-erythritol 4-phosphate in the cytosol. 1-deoxy-D-xylulose reductoisomerase (EC 1.1.1.267), no gene assigned.
- H+ + CTP + 2-C-methyl-D-erythritol 4-phosphate → Diphosphate + 4-(cytidine 5'-diphospho)-2-C-methyl-D-erythritol in the cytosol. 2-C-methyl-D-erythritol 4-phosphate cytidylyltransferase (EC 2.7.7.60), no gene assigned.
- ATP + 4-(cytidine 5'-diphospho)-2-C-methyl-D-erythritol → ADP + H+ + 2-phospho-4-(cytidine 5'-diphospho)-2-C-methyl-D-erythritol in the cytosol. 4-(cytidine 5'-diphospho)-2-C-methyl-D-erythritol kinase (EC 2.7.1.148), no gene assigned.
- 2-phospho-4-(cytidine 5'-diphospho)-2-C-methyl-D-erythritol → CMP + 2-C-methyl-D-erythritol 2,4-cyclodiphosphate in the cytosol. 2-C-methyl-D-erythritol 2,4-cyclodiphosphate synthase (EC 4.6.1.12), no gene assigned.
- ATP + L-Glutamate + tRNA (Glu) → Diphosphate + AMP + L-Glutamyl-tRNA(Glu) in the cytosol. Glutamyl-tRNA synthetase (EC 6.1.1, 6.1.1.17, 6.1.1.24), no gene assigned.
- H+ + NADPH + L-Glutamyl-tRNA(Glu) → NADP+ + L-Glutamate 1-semialdehyde + tRNA (Glu) in the cytosol. glutamyl-tRNA reductase (EC 1.2.1.70), no gene assigned.
- ATP + L-Glutamate + L-Cysteine → ADP + H+ + Phosphate + gamma-L-Glutamyl-L-cysteine in the cytosol. gamma-glutamylcysteine synthetase (EC 6.3.2.2), no gene assigned.
- ATP + Glycine + gamma-L-Glutamyl-L-cysteine → ADP + H+ + Phosphate + Reduced glutathione in the cytosol. glutathione synthetase (EC 6.3.2.3), no gene assigned.
- ATP + L-Glutamate + Dihydropteroate → ADP + H+ + Phosphate + 7,8-Dihydrofolate in the cytosol. dihydrofolate synthase (EC 6.3.2.12, 6.3.2.17), no gene assigned.
- H+ + NADPH + 7,8-Dihydrofolate ⇌ NADP+ + 5,6,7,8-Tetrahydrofolate in the cytosol. dihydrofolate reductase (EC 1.5.1.3), no gene assigned.
- H+ + L-Aspartate → CO2 + beta-Alanine in the cytosol. aspartate 1-decarboxylase (EC 4.1.1.11, 4.1.1.15), no gene assigned.
- ATP + beta-Alanine + (R)-Pantoate → H+ + Diphosphate + AMP + (R)-Pantothenate in the cytosol. pantothenate synthase (EC 6.3.2.1), no gene assigned.
- ATP + (R)-Pantothenate → ADP + H+ + D-4'-Phosphopantothenate in the cytosol. pantothenate kinase (EC 2.7.1.33), no gene assigned.
- ATP + Dephospho-CoA → ADP + H+ + CoA in the cytosol. dephospho-CoA kinase (EC 2.7.1.24), no gene assigned.
- chorismate ⇌ Isochorismate in the cytosol. isochorismate synthase (EC 5.4.4.2), no gene assigned.
- Isochorismate + Succinate semialdehyde-thiamin diphosphate anion → Pyruvate + Thiamine diphosphate + 2-Succinyl-6-hydroxy-2,4-cyclohexadiene-1-carboxylate in the cytosol. 2-succinyl-6-hydroxy-2,4-cyclohexadiene 1-carboxylate synthase, no gene assigned.
- 2-Succinyl-6-hydroxy-2,4-cyclohexadiene-1-carboxylate → H2O + o-Succinylbenzoate in the cytosol. O-succinylbenzoate-CoA synthase (EC 4.2.1.113), no gene assigned.
- ATP + CoA + o-Succinylbenzoate → Diphosphate + AMP + O-Succinylbenzoyl-CoA in the cytosol. o-succinylbenzoate-CoA ligase (EC 6.2.1.26), no gene assigned.
- O-Succinylbenzoyl-CoA → CoA + 1,4-Dihydroxy-2-naphthoate in the cytosol. naphthoate synthase (EC 4.1.3.36), no gene assigned.
- H+ + 2-Oxoglutarate + Thiamine diphosphate → CO2 + Succinate semialdehyde-thiamin diphosphate anion in the cytosol. 2-oxoglutarate decarboxylase (EC 4.1.1.71), no gene assigned.
- ATP + H+ + NMN → NAD+ + Diphosphate in the cytosol. nicotinamide-nucleotide adenylyltransferase (EC 2.7.7.1, 2.7.7.18), no gene assigned.
- S-Adenosyl-L-methionine + Dethiobiotin + Sulfur → H+ + Biotin + 5'-Deoxyadenosine + L-Methionine in the cytosol. Biotin synthase (EC 2.8.1.6), no gene assigned.
- Isopentenyl diphosphate ⇌ Dimethylallyl diphosphate in the cytosol. isopentenyl-diphosphate D-isomerase (EC 5.3.3.2), no gene assigned.
- Dimethylallyl diphosphate + Isopentenyl diphosphate → Diphosphate + Geranyl diphosphate in the cytosol. dimethylallyltranstransferase (EC 2.5.1.1), no gene assigned.
- Isopentenyl diphosphate + Geranyl diphosphate → Diphosphate + Farnesyl diphosphate in the cytosol. geranyltranstransferase (EC 2.5.1.10), no gene assigned.
- H2O + Protoheme + Farnesyl diphosphate → Diphosphate + Heme O in the cytosol. Heme O synthase (EC 2.5.1.-), no gene assigned.
- H2O + Heme O → 4 H+ + Heme A in the cytosol. Heme A synthase (EC 1.3), no gene assigned.
- H+ + Adenosyl cobinamide phosphate + GTP → Adenosine-GDP-cobinamide + Diphosphate in the cytosol. Adenosyl cobinamide phosphate guanyltransferase (EC 2.7.7.62), no gene assigned.
- Adenosine-GDP-cobinamide + N1-(alpha-D-ribosyl)-5,6-dimethylbenzimidazole → H+ + Adenosylcobalamin + GMP in the cytosol. Adenosylcobalamin 5'-phosphate synthase (EC 2.7.8.26), no gene assigned.
- NAD+ + H2O → H+ + ADPribose + Nicotinamide in the cytosol. NAD nucleosidase (EC 3.2.2.5, 3.2.2.6, 3.5.1.-), no gene assigned.
- O2 + L-Aspartate → H+ + Hydrogen peroxide + Iminoaspartate in the cytosol. L-aspartate oxidase (EC 1.4.3.16), no gene assigned.
- Iminoaspartate + Dihydroxyacetone phosphate → 2 H2O + Phosphate + Quinolinate in the cytosol. quinolinate synthase (EC 2.5.1.72), no gene assigned.
- 2 H+ + 5-Phospho-alpha-D-ribose 1-diphosphate + Quinolinate → CO2 + Diphosphate + Nicotinate D-ribonucleotide in the cytosol. nicotinate-nucleotide diphosphorylase (carboxylating) (EC 2.4.2.19), no gene assigned.
- H+ + NADPH + 5-Amino-6-(5'-phosphoribosylamino)uracil → NADP+ + 5-Amino-6-(5'-phosphoribitylamino)uracil in the cytosol. 5-amino-6-(5-phosphoribosylamino)uracil reductase (EC 1.1.1.193), no gene assigned.
- H2O + 5-Amino-6-(5'-phosphoribitylamino)uracil → Phosphate + 4-(1-D-Ribitylamino)-5-aminouracil in the cytosol. pyrimidine phosphatase (EC 3.1.3.-, 3.1.3.104), no gene assigned.
- 3,4-dihydroxy-2-butanone 4-phosphate + 4-(1-D-Ribitylamino)-5-aminouracil → 2 H2O + Phosphate + 6,7-Dimethyl-8-(1-D-ribityl)lumazine in the cytosol. riboflavin synthase (EC 2.5.1.78, 2.5.1.9), no gene assigned.
- 2 6,7-Dimethyl-8-(1-D-ribityl)lumazine → Riboflavin + 4-(1-D-Ribitylamino)-5-aminouracil in the cytosol. riboflavin synthase(b) (EC 2.5.1.9), no gene assigned.
- ATP + Riboflavin → ADP + H+ + FMN in the cytosol. riboflavin kinase (EC 2.7.1.26), no gene assigned.
- ATP + H+ + FMN → Diphosphate + FAD in the cytosol. FMN adenylyltransferase (EC 2.7.7.2), no gene assigned.
- D-Ribulose 5-phosphate → H+ + 3,4-dihydroxy-2-butanone 4-phosphate + Formate in the cytosol. 3,4-Dihydroxy-2-butanone-4-phosphate synthase (EC 4.1.99.12), no gene assigned.
- H+ + N-((R)-4-Phosphopantothenoyl)-L-cysteine → CO2 + Pantetheine 4'-phosphate in the cytosol. phosphopantothenoylcysteine decarboxylase (EC 4.1.1.36), no gene assigned.
- H2O + 3-Methyl-2-oxobutanoate + 5,10-Methylenetetrahydrofolate → 5,6,7,8-Tetrahydrofolate + 2-Dehydropantoate in the cytosol. 3-methyl-2-oxobutanoate hydroxymethyltransferase (EC 2.1.2.11), no gene assigned.
- H+ + NADPH + 2-Dehydropantoate → NADP+ + (R)-Pantoate in the cytosol. 2-dehydropantoate 2-reductase (EC 1.1.1.169), no gene assigned.
- 2 5-Amino-4-oxopentanoate → H+ + 2 H2O + Porphobilinogen in the cytosol. porphobilinogen synthase (EC 4.2.1.24), no gene assigned.
- H2O + 4 Porphobilinogen → 4 Ammonium + Hydroxymethylbilane in the cytosol. hydroxymethylbilane synthase (EC 2.5.1.61, 4.3.1.8), no gene assigned.
- Hydroxymethylbilane → H2O + Uroporphyrinogen III in the cytosol. uroporphyrinogen-III synthase (EC 4.2.1.75), no gene assigned.
- 2 S-Adenosyl-L-methionine + Uroporphyrinogen III → H+ + 2 S-Adenosyl-L-homocysteine + dihydrosirohydrochlorin in the cytosol. uroporphyrinogen methyltransferase (EC 2.1.1.107), no gene assigned.
- 4 H+ + Uroporphyrinogen III → 4 CO2 + Coproporphyrinogen III in the cytosol. uroporphyrinogen decarboxylase (uroporphyrinogen III) (EC 4.1.1.37), no gene assigned.
- 2 H+ + O2 + Coproporphyrinogen III → 2 CO2 + 2 H2O + Protoporphyrinogen IX in the cytosol. coproporphyrinogen oxidase (O2 required) (EC 1.3.3.3), no gene assigned.
- 1.5 O2 + Protoporphyrinogen IX → 3 H2O + Protoporphyrin in the cytosol. protoporphyrinogen oxidase (aerobic) (EC 1.3.3.4), no gene assigned.
- Fe2+ + Protoporphyrin → 2 H+ + Protoheme in the cytosol. Ferrochelatase (EC 4.99.1.1), no gene assigned.
- 2 S-Adenosyl-L-methionine + Coproporphyrinogen III → 2 CO2 + 2 5'-Deoxyadenosine + 2 L-Methionine + Protoporphyrinogen IX in the cytosol. Oxygen Independent coproporphyrinogen-III oxidase (EC 1.3.98.3, 1.3.99.22), no gene assigned.
- O2 + H2O + Pyridoxamine 5'-phosphate → Ammonium + Hydrogen peroxide + Pyridoxal 5'-phosphate in the cytosol. pyridoxamine 5'-phosphate oxidase (EC 1.4.3.5), no gene assigned.
- H+ + 3-Octaprenyl-4-hydroxybenzoate → CO2 + 2-Octaprenylphenol in the cytosol. Octaprenyl-hydroxybenzoate decarboxylase (EC 4.1.1.98), no gene assigned.
- ATP + NAD+ → ADP + H+ + NADP+ in the cytosol. NAD kinase (EC 2.7.1.23), no gene assigned.
- 4 ATP + 4 H2O + Adenosyl cobyrinate diamide + 4 L-Glutamine → 4 ADP + 4 H+ + 4 Phosphate + 4 L-Glutamate + Adenosyl cobyrinate hexaamide, Adenosylcobyric acid in the cytosol. adenosylcobyric acid synthase (glutamine-hydrolysing) (EC 6.3.5.10), no gene assigned.
- H2O + GTP → H+ + Formate + 2-Amino-4-hydroxy-6-(erythro-1,2,3-trihydroxypropyl)dihydropteridine triphosphate in the cytosol. GTP cyclohydrolase I (EC 3.5.4.16), no gene assigned.
- H2O + 2-Amino-4-hydroxy-6-(erythro-1,2,3-trihydroxypropyl)dihydropteridine triphosphate → H+ + Diphosphate + Dihydroneopterin monophosphate in the cytosol. Dihydroneopterin triphosphate pyrophosphatase (EC 3.6.1.67), no gene assigned.
- H2O + Dihydroneopterin monophosphate → Phosphate + Dihydroneopterin in the cytosol. Dihydroneopterin monophosphate dephosphorylase (EC 3.6.1, 3.6.1.-), no gene assigned.